CMP-legionaminate biosynthesis I in an organism or community that the file does not name
Subsystem of GCA_900475675.1 (dienerlab/2026_strain_course), a genome-scale metabolic model of an organism or community that the file does not name. It holds 3 reactions and 2 genes.

1. L-glutamine:D-fructose-6-phosphate isomerase (deaminating), EC 2.6.1.16
   L-Glutamine + D-fructose-6-phosphate ⇌ L-Glutamate + D-Glucosamine phosphate  (cytosol)
   Genes: LS483403_1_709
   KEGG R00768; MetaNetX MNXR106675

2. L-glutamine:D-fructose-6-phosphate isomerase (deaminating), EC 2.6.1.16
   L-Glutamine + 6-O-phosphonato-beta-D-fructofuranose ⇌ L-Glutamate + D-Glucosamine phosphate  (cytosol)
   Genes: LS483403_1_709

3. D-Glucosamine 1-phosphate 1,6-phosphomutase, EC 5.4.2.10
   D-Glucosamine1-phosphate ⇌ D-Glucosamine phosphate  (cytosol)
   Genes: LS483403_1_1129
   KEGG R02060; MetaNetX MNXR102526

Genes: LS483403_1_709, LS483403_1_1129